One subsystem of Gut microbiome atlas model msp_0671, a genome-scale metabolic model of Turicibacter sanguinis 1 (metagenomic species pangenome msp_0671): 10 reactions.
The model file names no subsystems; reactions are grouped by the subsystem or pathway that their identifiers have in BiGG, VMH, KEGG or MetaCyc, so a group may be only a fragment of its pathway.

1. 2-Acetolactate pyruvate-lyase (carboxylating), EC 2.2.1.6, 4.1.3.18
   2 Pyruvate + H+ → CO2 + ALCTT  (cytosol)

2. ATP:pantothenate 4'-phosphotransferase, EC 2.7.1.33, 2.7.1.34
   ATP + Pantetheine → ADP + Phosphopantetheine  (cytosol)

3. ATP:pantetheine-4'-phosphate adenylyltransferase, EC 2.7.7.3
   ATP + Phosphopantetheine ⇌ PPi + Dephospho-CoA  (cytosol)

4. ATP:dephospho-CoA 3'-phosphotransferase, EC 2.7.1.24
   ATP + Dephospho-CoA → ADP + CoA  (cytosol)

5. Dephospho-CoA nucleotidohydrolase, EC 3.6.1.9
   H2O + Dephospho-CoA → AMP + Phosphopantetheine  (cytosol)

6. ATP:pantothenate 4'-phosphotransferase, EC 2.7.1.33
   ATP + N-Pantothenoylcysteine ⇌ ADP + (R)-4'-Phosphopantothenoyl-L-cysteine  (cytosol)

7. N-[(R)-4'-Phosphopantothenoyl]-L-cysteine carboxy-lyase, EC 4.1.1.36
   H+ + (R)-4'-Phosphopantothenoyl-L-cysteine → CO2 + Phosphopantetheine  (cytosol)

8. CoA:apo-[acyl-carrier-protein] pantetheinephosphotransferase, EC 2.7.8.7
   CoA + apo-ACP → Adenosine 3-5-bisphosphate + ACP  (cytosol)

9. ATP:pantothenate 4'-phosphotransferase, EC 2.7.1.33
   ATP + PAN → ADP + 4-phosphopantothenate  (cytosol)

10. phosphopantothenate-cysteine ligase, EC 6.3.2.5
   CTP + L-Cysteine + 4-phosphopantothenate → PPi + CMP + (R)-4'-Phosphopantothenoyl-L-cysteine  (cytosol)

Subsystem: Pantothenate and CoA biosynthesis